One subsystem of simplified_wt_putida (SBGlab/PET2PHA), a genome-scale metabolic model of Pseudomonas putida KT2440: 10 reactions and 8 genes.
The model file names no subsystems; reactions are grouped by the subsystem or pathway that their identifiers have in BiGG, VMH, KEGG or MetaCyc, so a group may be only a fragment of its pathway.

reaction | equation | compartment | EC | gene rule | PMID
agmatine deaminase | H2O + Agmatine → H + Ammonium + N_Carbamoylputrescine | cytosol | 3.5.3.12 | PP_0266 | -
N carbamoylputrescine amidohydrolase | 2 H2O + 2 H + N_Carbamoylputrescine → Ammonium + Bicarbonate + Putrescine | cytosol | - | PP_5340 | -
Cyanate aminohydrolase | 3 H + Bicarbonate + Cyanate → Ammonium + 2 CO2 | cytosol | 4.2.1.104 | - | -
allantoinase | H2O + Allantoin → H + Allantoate | cytosol | 3.5.2.5 | PP_4286 | -
Carbamate kinase | ATP + Ammonium + CO2 ⇌ ADP + 2 H + Carbamoyl_phosphate | cytosol | 2.7.2.2 | PP_0999 | -
carboxylic acid dissociation | H2O + CO2 ⇌ carbonic_acid | cytosol | - | PP_0100 | -
nitric oxide dioxygenase | 2 O2 + Nicotinamide adenine dinucleotide reduced + 2 Nitric_oxide → H + NAD+ + 2 Nitrate | cytosol | 1.14.12.17 | PP_0808 | -
nitrate reductase NADH | H + Nicotinamide adenine dinucleotide reduced + Nitrate → H2O + NAD+ + Nitrite | cytosol | - | PP_1703 | -
nitric oxide dioxygenase | Nicotinamide adenine dinucleotide phosphate reduced + 2 O2 + 2 Nitric_oxide → H + NADP+ + 2 Nitrate | cytosol | 1.14.12.17 | PP_0808 | -
Ureidoglycolate hydrolase | H2O + 2 H + Ureidoglycolate → 2 Ammonium + CO2 + Glyoxylate | cytosol | 3.5.1.116, 3.5.3.19 | PP_4288 | -

Genes: PP_0266, PP_4286, PP_0999, PP_5340, PP_0100, PP_0808, PP_1703, PP_4288

Subsystem: Nitrogen metabolism